Cardiolipin Biosynthesis CL(18:2(9Z,12Z)/22:5(7Z,10Z,13Z,16Z,19Z)/22:5(7Z,10Z,13Z,16Z,19Z)/16:0) (SMP0094996, PW096017)

Organism: Rattus norvegicus
Category: Metabolic

Description
Cardiolipin (CL) is an important component of the inner mitochondrial membrane where it constitutes about 20% of the total lipid composition. It is essential for the optimal function of numerous enzymes that are involved in mitochondrial energy metabolism (Wikipedia). Cardiolipin biosynthesis occurs mainly in the mitochondria, but there also exists an alternative synthesis route for CDP-diacylglycerol that takes place in the endoplasmic reticulum. This second route may supplement this pathway. All membrane-localized enzymes are coloured dark green in the image. First, dihydroxyacetone phosphate (or glycerone phosphate) from glycolysis is used by the cytosolic enzyme glycerol-3-phosphate dehydrogenase [NAD(+)] to synthesize sn-glycerol 3-phosphate. Second, the mitochondrial outer membrane enzyme glycerol-3-phosphate acyltransferase esterifies an acyl-group to the sn-1 position of sn-glycerol 3-phosphate to form 1-acyl-sn-glycerol 3-phosphate (lysophosphatidic acid or LPA). Third, the enzyme 1-acyl-sn-glycerol-3-phosphate acyltransferase converts LPA into phosphatidic acid (PA or 1,2-diacyl-sn-glycerol 3-phosphate) by esterifying an acyl-group to the sn-2 position of the glycerol backbone. PA is then transferred to the inner mitochondrial membrane to continue cardiolipin synthesis. Fourth, magnesium-dependent phosphatidate cytidylyltransferase catalyzes the conversion of PA into CDP-diacylglycerol. Fifth, CDP-diacylglycerol--glycerol-3-phosphate 3-phosphatidyltransferase synthesizes phosphatidylglycerophosphate (PGP). Sixth, phosphatidylglycerophosphatase and protein-tyrosine phosphatase dephosphorylates PGP to form phosphatidylglycerol (PG). Last, cardiolipin synthase catalyzes the synthesis of cardiolipin by transferring a phosphatidyl group from a second CDP-diacylglycerol to PG. It requires a divalent metal cation cofactor.

Steps
1. NADH + Dihydroxyacetone phosphate + Hydrogen Ion => NAD + Glycerol 3-phosphate; catalyst: Glycerol-3-phosphate dehydrogenase [NAD(+)], cytoplasmic (Gpd1l)
2. Linoleoyl-CoA + Glycerol 3-phosphate => Coenzyme A + LPA(18:2(9Z,12Z)/0:0); catalyst: Glycerol-3-phosphate acyltransferase 2, mitochondrial (Gpat2)
3. Clupanodonoyl-CoA + LPA(18:2(9Z,12Z)/0:0) => Coenzyme A + PA(18:2(9Z,12Z)/22:5(7Z,10Z,13Z,16Z,19Z)); catalyst: 1-acylglycerol-3-phosphate O-acyltransferase 1
4. Transport: PA(18:2(9Z,12Z)/22:5(7Z,10Z,13Z,16Z,19Z)) [Mitochondrial Outer Membrane] => PA(18:2(9Z,12Z)/22:5(7Z,10Z,13Z,16Z,19Z)) [Mitochondrial Inner Membrane]
5. PA(18:2(9Z,12Z)/22:5(7Z,10Z,13Z,16Z,19Z)) + Cytidine triphosphate => CDP-DG(18:2(9Z,12Z)/22:5(7Z,10Z,13Z,16Z,19Z)) + Pyrophosphate; catalyst: Phosphatidate cytidylyltransferase (Cds2); EC 2.7.7.41
6. CDP-DG(18:2(9Z,12Z)/22:5(7Z,10Z,13Z,16Z,19Z)) + Glycerol 3-phosphate => Cytidine monophosphate + PGP(18:2(9Z,12Z)/22:5(7Z,10Z,13Z,16Z,19Z)); catalyst: CDP-diacylglycerol--glycerol-3-phosphate 3-phosphatidyltransferase (Pgs1); EC 2.7.8.5
7. Water + PGP(18:2(9Z,12Z)/22:5(7Z,10Z,13Z,16Z,19Z)) => PG(18:2(9Z,12Z)/22:5(7Z,10Z,13Z,16Z,19Z)) + Phosphate; catalyst: Phosphatidylglycerophosphatase and protein-tyrosine phosphatase 1 (Ptpmt1)
8. PG(18:2(9Z,12Z)/22:5(7Z,10Z,13Z,16Z,19Z)) + CDP-DG(22:5(7Z,10Z,13Z,16Z,19Z)/16:0) => Cytidine monophosphate + CL(18:2(9Z,12Z)/22:5(7Z,10Z,13Z,16Z,19Z)/22:5(7Z,10Z,13Z,16Z,19Z)/16:0); catalyst: Cardiolipin synthase (CMP-forming) (Crls1)

Linked pathways
Glycolysis via Dihydroxyacetone phosphate

Proteins
Phosphatidate cytidylyltransferase (Cds2, G3V8W2); Phosphatidylglycerophosphatase and protein-tyrosine phosphatase 1 (Ptpmt1, G3V7B6); CDP-diacylglycerol--glycerol-3-phosphate 3-phosphatidyltransferase (Pgs1, D4A5W8); Cardiolipin synthase (CMP-forming) (Crls1, Q5U2V5); Glycerol-3-phosphate dehydrogenase [NAD(+)] (Gpd1l, D3ZAP9); Glycerol-3-phosphate acyltransferase 2, mitochondrial (Gpat2, D3ZI76); 1-acylglycerol-3-phosphate O-acyltransferase 1

Metabolites
CDP-DG(18:2(9Z,12Z)/22:5(7Z,10Z,13Z,16Z,19Z)); CDP-DG(22:5(7Z,10Z,13Z,16Z,19Z)/16:0); CL(18:2(9Z,12Z)/22:5(7Z,10Z,13Z,16Z,19Z)/22:5(7Z,10Z,13Z,16Z,19Z)/16:0); Clupanodonoyl-CoA; Coenzyme A; Cytidine monophosphate; Cytidine triphosphate; Dihydroxyacetone phosphate; Glycerol 3-phosphate; Hydrogen Ion; LPA(18:2(9Z,12Z)/0:0); Linoleoyl-CoA; NAD; NADH; PA(18:2(9Z,12Z)/22:5(7Z,10Z,13Z,16Z,19Z)); PG(18:2(9Z,12Z)/22:5(7Z,10Z,13Z,16Z,19Z)); PGP(18:2(9Z,12Z)/22:5(7Z,10Z,13Z,16Z,19Z)); Phosphate; Pyrophosphate; Water